Pathway: Sulfur cycle - Riemerella anatipestifer CH3
KEGG pathway rat01320
Organism: Riemerella anatipestifer CH3 (Prokaryotes > Bacteria > Bacteroidota > Riemerella)
The steps and any description are KEGG's general ones. This genome's genes are matched to them by orthology.
Class: Pathway map

[Reactions]
* Sulfite => Hydrogen sulfide. Hydrogen sulfide + 3 NADP+ + 3 H2O <=> Sulfite + 3 NADPH + 3 H+ (R00858, EC 1.8.1.2). Catalysed by sulfite reductase (NADPH) flavoprotein alpha-component: M949_0613.
* Hydrogen sulfide => L-Cysteine. O-Acetyl-L-serine + Hydrogen sulfide <=> L-Cysteine + Acetate (R00897, EC 2.5.1.47). Catalysed by cysteine synthase: M949_0674.

[Modules complete in this genome]
* Cysteine biosynthesis, serine => cysteine (M00021)
